Path2Models BMID000000142836: Lysine biosynthesis
Organism: Clostridium botulinum (strain H04402 065 / Type A5)
15 reactions and 17 genes.
The model assigns no subsystems; reactions are grouped by the KEGG pathway of their KEGG reaction, so a group may be only a fragment of its pathway. Arrows are two-way because the pipeline did not curate directions.

1. ATP:L-aspartate 4-phosphotransferase (MNXR861_i), EC 2.7.2.4
   ATP + L-aspartate(1-) <=> 4-phosphonato-L-aspartic acid(2-) + ADP  (intracellular)
   Genes: H04402_01712 or H04402_02436 or H04402_03430
   KEGG R00480

2. L-Aspartate-4-semialdehyde:NADP+ oxidoreductase (phosphorylating) (MNXR832_i), EC 1.2.1.11
   H(+) + 4-phosphonato-L-aspartic acid(2-) + NADPH <=> L-aspartate 4-semialdehyde + NADP(+) + phosphate  (intracellular)
   Genes: H04402_03234
   KEGG R02291

3. L-Homoserine:NAD+ oxidoreductase (MNXR3044_i), EC 1.1.1.3
   H(+) + NADH(2-) + L-aspartate 4-semialdehyde <=> L-homoserine zwitterion + NAD(+)  (intracellular)
   Genes: H04402_01713 or H04402_01883
   KEGG R01773

4. L-homoserine:NADP+ oxidoreductase (MNXR3045_i), EC 1.1.1.3
   H(+) + L-aspartate 4-semialdehyde + NADPH <=> L-homoserine zwitterion + NADP(+)  (intracellular)
   Genes: H04402_01713 or H04402_01883
   KEGG R01775

5. 2,3,4,5-Tetrahydrodipicolinate:NADP+ oxidoreductase (MNXR1556_i), EC 1.3.1.26
   H(+) + NADPH + (S)-2,3-dihydrodipicolinate <=> (S)-2,3,4,5-tetrahydrodipicolinate(2-) + NADP(+)  (intracellular)
   Genes: H04402_00849 or H04402_03236
   KEGG R04199

6. 2,3,4,5-Tetrahydrodipicolinate:NAD+ oxidoreductase (MNXR15595_i), EC 1.3.1.26
   H(+) + NADH(2-) + (S)-2,3-dihydrodipicolinate <=> (S)-2,3,4,5-tetrahydrodipicolinate(2-) + NAD(+)  (intracellular)
   Genes: H04402_00849 or H04402_03236
   KEGG R04198

7. Succinyl-CoA:2,3,4,5-tetrahydropyridine-2,6-dicarboxylate N-succinyltransferase (MNXR5036_i), EC 2.3.1.117
   H2O + (S)-2,3,4,5-tetrahydrodipicolinate(2-) + succinyl-CoA(5-) <=> CoA + L-2-succinylamino-6-oxoheptanedioate(3-)  (intracellular)
   Genes: H04402_03238
   KEGG R04365

8. L-aspartate-4-semialdehyde hydro-lyase [adding pyruvate and cyclizing; (2S,4S)-4-hydroxy-2,3,4,5-tetrahydrodipicolinate-forming] (MNXR61396_i), EC 4.3.3.-, 4.3.3.7
   pyruvate + L-aspartate 4-semialdehyde <=> H(+) + H2O + (4S)-4-hydroxy-2,3,4,5-tetrahydro-(2S)-dipicolinate  (intracellular)
   Genes: H04402_03235
   KEGG R10147

9. UDP-N-acetylmuramoyl-L-alanyl-D-glutamyl-meso-2,6-diaminoheptanedioate:D-alanyl-D-alanine ligase(ADP-forming) (MNXR5251_i), EC 6.3.2.10, 6.3.2.15
   H(+) + UDP-N-acetylmuramoyl-L-alanyl-D-glutamyl-6-carboxy-L-lysyl-D-alanyl-D-alanine + ADP + phosphate <=> UDP-N-acetylmuramoyl-L-alanyl-D-gamma-glutamyl-meso-2,6-diaminoheptanedioate(4-) + ATP + D-alanyl-D-alanine  (intracellular)
   Genes: H04402_01528
   KEGG R04617

10. UDP-N-acetylmuramoyl-L-alanyl-D-glutamate:(L)-meso-2,6-diaminoheptanedioate gamma-ligase (ADP-forming) (MNXR5186_i), EC 6.3.2.13
   H(+) + UDP-N-acetylmuramoyl-L-alanyl-D-gamma-glutamyl-meso-2,6-diaminoheptanedioate(4-) + ADP + phosphate <=> ATP + meso-2,6-diaminopimelic acid dizwitterion + UDP-N-acetylmuramoyl-L-alanyl-D-glutamate(4-)  (intracellular)
   Genes: H04402_01527
   KEGG R02788

11. LL-2,6-Diaminoheptanedioate 2-epimerase (MNXR1432_i), EC 5.1.1.7
   (2S,6S)-2,6-diaminopimelic acid dizwitterion <=> meso-2,6-diaminopimelic acid dizwitterion  (intracellular)
   Genes: H04402_01925
   KEGG R02735

12. meso-2,6-diaminoheptanedioate carboxy-lyase (L-lysine-forming) (MNXR1430_i), EC 4.1.1.20
   H(+) + meso-2,6-diaminopimelic acid dizwitterion <=> CO(2) + L-lysinium(1+)  (intracellular)
   Genes: H04402_03429
   KEGG R00451

13. N-Succinyl-LL-2,6-diaminoheptanedioate amidohydrolase (MNXR4792_i), EC 3.5.1.18
   succinate(2-) + (2S,6S)-2,6-diaminopimelic acid dizwitterion <=> N-(3-carboxylatopropionyl)-LL-2,6-diaminopimelate(2-) + H2O  (intracellular)
   Genes: H04402_03436
   KEGG R02734

14. L-2-aminoadipate:2-oxoglutarate aminotransferase (MNXR30562_i), EC 2.6.1.39
   2-oxoglutarate + L-2-aminoadipate <=> 2-oxoadipate(2-) + L-glutamate  (intracellular)
   Genes: H04402_01796
   KEGG R01939

15. 2-Hydroxybutane-1,2,4-tricarboxylate hydro-lyase (MNXR3441_i), EC 4.2.1.114, 4.2.1.36, 4.2.1.79
   H2O + but-1-ene-1,2,4-tricarboxylate <=> (2R)-homocitrate  (intracellular)
   Genes: H04402_00435
   KEGG R03444